AGORA2 Campylobacter jejuni subsp jejuni 84 25: Atrazine degradation
Organism: Campylobacter jejuni subsp jejuni 84 25
4 reactions and 3 genes.

reaction | equation | compartment | EC | gene rule | PMID
biuret amidohydrolase | Biuret + H2O <-> Allophanate + Ammonium | cytosol | - | WP_002851936.1 or CJJ8425_RS01870 | -
Biuret amidohydrolase | Biuret + H2O + H+ <-> CO2 + Ammonium + Urea | cytosol | - | CJJ8425_RS01870 or WP_002851936.1 | -
4-(Ethylamino)-2-hydroxy-6-(isopropylamino)-1,3,5-triazine ethylaminohydrolase | H2O + H+ + Hydroxyatrazine <-> Ethylamine + N-Isopropylammelide | cytosol | - | WP_002852217.1 | -
4-(Ethylamino)-2-hydroxy-6-(isopropylamino)-1,3,5-triazine ethylaminohydrolase | 2-Chloro-4-hydroxy-6-amino-1,3,5-triazine + H2O <-> Hydrochloric Acid + Ammelide | cytosol | - | WP_002852217.1 | -

Genes: WP_002851936.1, CJJ8425_RS01870, WP_002852217.1